A KEGG organism pathway
Organism: Chlamydia muridarum Nigg3 CMUT3-5 (Prokaryotes > Bacteria > Chlamydiota > Chlamydia)
Projected from a reference pathway through KEGG orthologs, so not all of it need apply to this organism.

Genes:
dnaK (TAC_03550): molecular chaperone DnaK [K04043]
groEL (TAC_01995): chaperonin GroEL [K04077; EC 5.6.1.7]

This pathway is Integrated stress response (ISR) signaling pathway - Chlamydia muridarum Nigg3 CMUT3-5.
KEGG pathway cmz04156
Class: Cellular Processes > Cell growth and death
